Path2Models BMID000000142043: genome-scale metabolic model of Chlamydophila pneumoniae AR39
Generated automatically from KEGG and MetaCyc with the SuBliMinaL Toolbox for the Path2Models project (PMID 24180668). The file also holds 969 placeholder transport steps without genes, one for each metabolite, which are not listed.

The model has 869 reactions, 1877 metabolites and 465 genes. Metabolites by compartment: intracellular 922, extracellular 922, biomass 33.
The model assigns no subsystems; reactions are grouped by the KEGG pathway of their KEGG reaction, so a group may be only a fragment of its pathway. Arrows are two-way because the pipeline did not curate directions.

Subsystems (reactions, genes):
- Reactions with no subsystem: 373, 151
- Pyrimidine metabolism: 61, 39
- Purine metabolism: 50, 39
- Fatty acid biosynthesis: 43, 10
- Glycolysis / Gluconeogenesis: 27, 30
- Aminoacyl-tRNA biosynthesis: 25, 44
- Pyruvate metabolism: 22, 25
- One carbon pool by folate: 22, 8
- Citrate cycle (TCA cycle): 21, 20
- Carbon fixation in photosynthetic organisms: 19, 19
- Phenylalanine, tyrosine and tryptophan biosynthesis: 16, 14
- Biotin metabolism: 16, 14
- Pentose phosphate pathway: 15, 20
- Carbon fixation pathways in prokaryotes: 15, 24
- Biosynthesis of unsaturated fatty acids: 15, 5
- Terpenoid backbone biosynthesis: 15, 16
- Amino sugar and nucleotide sugar metabolism: 14, 16
- Valine, leucine and isoleucine degradation: 14, 9
- Peptidoglycan biosynthesis: 13, 16
- Porphyrin and chlorophyll metabolism: 13, 20
- Methane metabolism: 12, 17
- Alanine, aspartate and glutamate metabolism: 12, 3
- Lysine biosynthesis: 12, 15
- Glycerophospholipid metabolism: 12, 22
- Lipopolysaccharide biosynthesis: 12, 18
- Folate biosynthesis: 12, 6
- Riboflavin metabolism: 10, 10
- Fructose and mannose metabolism: 9, 10
- Glycine, serine and threonine metabolism: 9, 11
- Starch and sucrose metabolism: 9, 10
- Ubiquinone and other terpenoid-quinone biosynthesis: 9, 4
- Glyoxylate and dicarboxylate metabolism: 8, 5
- Cysteine and methionine metabolism: 8, 5
- Valine, leucine and isoleucine biosynthesis: 7, 1
- Pantothenate and CoA biosynthesis: 7, 5
- D-Glutamine and D-glutamate metabolism: 6, 5
- Selenocompound metabolism: 5, 3
- Sulfur metabolism: 5, 2
- Galactose metabolism: 5, 2
- Arginine and proline metabolism: 5, 1
- Butanoate metabolism: 5, 7
- Glutathione metabolism: 4, 5
- Tyrosine metabolism: 4, 2
- Phenylalanine metabolism: 4, 2
- Lipoic acid metabolism: 4, 4
- Nitrogen metabolism: 4, 1
- Propanoate metabolism: 3, 6
- Polycyclic aromatic hydrocarbon degradation: 3, 1
- Thiamine metabolism: 3, 5
- Glucosinolate biosynthesis: 3, 1
- Lysine degradation: 2, 3
- Isoquinoline alkaloid biosynthesis: 2, 1
- Tryptophan metabolism: 2, 2
- Tropane, piperidine and pyridine alkaloid biosynthesis: 2, 2
- Glycerolipid metabolism: 2, 7
- Nicotinate and nicotinamide metabolism: 2, 1
- Chlorocyclohexane and chlorobenzene degradation: 2, 1
- Monoterpenoid biosynthesis: 2, 0
- Inositol phosphate metabolism: 1, 2
- Pentose and glucuronate interconversions: 1, 2
- Cyanoamino acid metabolism: 1, 2
- Novobiocin biosynthesis: 1, 1
- D-Alanine metabolism: 1, 2
- Tetracycline biosynthesis: 1, 4
- Aflatoxin biosynthesis: 1, 4
- Zeatin biosynthesis: 1, 1
- Taurine and hypotaurine metabolism: 1, 1
- Biosynthesis of ansamycins: 1, 1
- Toluene degradation: 1, 1
- Retinol metabolism: 1, 1
- Fatty acid degradation: 1, 1

Biomass reaction BIOMASS_REACTION: glycine + L-tyrosine zwitterion + L-aspartate(1-) + L-lysinium(1+) + L-threonine zwitterion + L-isoleucine zwitterion + L-leucine zwitterion + L-valine zwitterion + L-argininium(1+) + L-asparagine zwitterion + glutamate(1-) + L-glutamine zwitterion + L-proline + L-histidine zwitterion + L-alanine zwitterion + L-serine + L-cysteine zwitterion + L-methionine zwitterion + L-phenylalanine + L-tryptophan zwitterion + AMP + GMP(3-) + CMP + UMP(2-) + dAMP + dGMP(2-) + dCMP(2-) + dTMP + glycogen + ATP => ADP + phosphate + biomass